# Cardiolipin Biosynthesis CL(20:2(11Z,14Z)/18:4(6Z,9Z,12Z,15Z)/18:0/18:1(9Z)) (SMP0243931)

Organism: Homo sapiens
Category: Metabolite Pathway / Metabolic

## Reactions among these elements
1. Dihydroxyacetone phosphate + NADH => Glycerol 3-phosphate + NAD; catalyst: Glycerol-3-phosphate dehydrogenase [NAD(+)], cytoplasmic (GPD1)
2. Eicosadienoyl-CoA + Glycerol 3-phosphate => Coenzyme A + LysoPA(20:2(11Z,14Z)/0:0); catalyst: Glycerol-3-phosphate acyltransferase (GPAM)

## Proteins
Glycerol-3-phosphate dehydrogenase [NAD(+)], cytoplasmic (GPD1, P21695); 1-Acyl-sn-glycerol-3-phosphate acyltransferase epsilon (AGPAT5, Q9NUQ2); Phosphatidate cytidylyltransferase 2 (CDS2, O95674); CDP-diacylglycerol--glycerol-3-phosphate 3-phosphatidyltransferase, mitochondrial (PGS1, Q32NB8); Phosphatidylglycerophosphatase and protein-tyrosine phosphatase 1 (PTPMT1, Q8WUK0); Cardiolipin synthase (CRLS1, Q9UJA2); Glycerol-3-phosphate acyltransferase

## Genes in the diagram
GPAM

## Metabolites
CDP-DG(18:0/18:1(9Z)); Coenzyme A; Cytidine monophosphate; Cytidine triphosphate; Dihydroxyacetone phosphate; Eicosadienoyl-CoA; Glycerol 3-phosphate; Hydrogen Ion; LysoPA(20:2(11Z,14Z)/0:0); NAD; NADH; PA(20:2(11Z,14Z)/18:4(6Z,9Z,12Z,15Z)); PG(16:0/16:0); Phosphate; Pyrophosphate; Stearidonoyl-CoA; Water

## Summary
Cardiolipin (CL) is an important component of the inner mitochondrial membrane where it constitutes about 20% of the total lipid composition. It is essential for the optimal function of numerous enzymes that are involved in mitochondrial energy metabolism (Wikipedia). Cardiolipin biosynthesis occurs mainly in the mitochondria, but there also exists an alternative synthesis route for CDP-diacylglycerol that takes place in the endoplasmic reticulum. This second route may supplement this pathway. All membrane-localized enzymes are coloured dark green in the image. First, dihydroxyacetone phosphate (or glycerone phosphate) from glycolysis is used by the cytosolic enzyme glycerol-3-phosphate dehydrogenase [NAD(+)] to synthesize sn-glycerol 3-phosphate. Second, the mitochondrial outer membrane enzyme glycerol-3-phosphate acyltransferase esterifies an acyl-group to the sn-1 position of sn-glycerol 3-phosphate to form 1-acyl-sn-glycerol 3-phosphate (lysophosphatidic acid or LPA). Third, the enzyme 1-acyl-sn-glycerol-3-phosphate acyltransferase converts LPA into phosphatidic acid (PA or 1,2-diacyl-sn-glycerol 3-phosphate) by esterifying an acyl-group to the sn-2 position of the glycerol backbone. PA is then transferred to the inner mitochondrial membrane to continue cardiolipin synthesis. Fourth, magnesium-dependent phosphatidate cytidylyltransferase catalyzes the conversion of PA into CDP-diacylglycerol. Fifth, CDP-diacylglycerol--glycerol-3-phosphate 3-phosphatidyltransferase synthesizes phosphatidylglycerophosphate (PGP). Sixth, phosphatidylglycerophosphatase and protein-tyrosine phosphatase dephosphorylates PGP to form phosphatidylglycerol (PG). Last, cardiolipin synthase catalyzes the synthesis of cardiolipin by transferring a phosphatidyl group from a second CDP-diacylglycerol to PG. It requires a divalent metal cation cofactor.

## References
PMID 16678169, PMID 21173190, PMID 22409430, PMID 18238778, PMID 24549054, PMID 7772607, PMID 14702039, PMID 17974005